One subsystem of P1_H7 (Mvgnu/glyclact), a genome-scale metabolic model of an organism or community that the file does not name: 4 reactions and 3 genes.
The model file names no subsystems; reactions are grouped by the subsystem or pathway that their identifiers have in BiGG, VMH, KEGG or MetaCyc, so a group may be only a fragment of its pathway.

1. A6PAG
   ATP + D-Galactose → ADP + D-Galactose 6-phosphate + H+  (cytosol)

2. D Fructose 1 phosphate D glyceraldehyde 3 phosphate lyase, EC 4.1.2.13
   D-Fructose 1-phosphate ⇌ Dihydroxyacetone phosphate + D-Glyceraldehyde  (cytosol)
   Genes: HAJMIJPP_04237
   Rhea 30851, 30852; KEGG R02568; MetaNetX MNXR99460

3. Mannose 1 phosphate guanylyltransferase, EC 2.7.7.13
   GTP + H+ + D-Mannose 1-phosphate → GDP-D-mannose + Diphosphate  (cytosol)
   Genes: HAJMIJPP_00272
   Rhea 15229, 15230; KEGG R00885; MetaNetX MNXR101375

4. D sorbitol dehydrogenase  D fructose producing, EC 1.1.1.14, 1.1.1.15
   NAD+ + D-Sorbitol → D-Fructose + H+ + NADH  (cytosol)
   Genes: HAJMIJPP_03583
   Rhea 33031, 33032; KEGG R00875; MetaNetX MNXR104283

Genes: HAJMIJPP_04237, HAJMIJPP_00272, HAJMIJPP_03583

Subsystem: Fructose and mannose metabolism